Nucleotide excision repair - Vibrio sp. HB236076
KEGG pathway vih03420
Organism: Vibrio sp. HB236076 (Prokaryotes > Bacteria > other Gammaproteobacteria > Vibrio)
Projected from a reference pathway through KEGG orthologs, so not all of it need apply to this organism.
Only part of this genome's gene assignments is listed here.
Class: Genetic Information Processing > Replication and repair

Nucleotide excision repair (NER) is a mechanism to recognize and repair bulky DNA damage caused by compounds, environmental carcinogens, and exposure to UV-light. In humans hereditary defects in the NER pathway are linked to at least three diseases: xeroderma pigmentosum (XP), Cockayne syndrome (CS), and trichothiodystrophy (TTD). The repair of damaged DNA involves at least 30 polypeptides within two different sub-pathways of NER known as transcription-coupled repair (TCR-NER) and global genome repair (GGR-NER). TCR refers to the expedited repair of lesions located in the actively transcribed strand of genes by RNA polymerase II (RNAP II). In GGR-NER the first step of damage recognition involves XPC-hHR23B complex together with XPE complex (in prokaryotes, uvrAB complex). The following steps of GGR-NER and TCR-NER are similar.

Genes:
ligA (AB0763_09575): DNA ligase (NAD+) [K01972; EC 6.5.1.2]
polA (AB0763_00415): DNA polymerase I [K02335; EC 2.7.7.7]
AB0763_13710: UvrD-helicase domain-containing protein [K03657; EC 5.6.2.4]
uvrA (AB0763_02605): excinuclease ABC subunit A [K03701]
uvrB (AB0763_08610): excinuclease ABC subunit B [K03702]
uvrC (AB0763_07590): excinuclease ABC subunit C [K03703]
mfd (AB0763_05580): transcription-repair coupling factor (superfamily II helicase) [K03723; EC 5.6.2.4]
